Transport, extracellular in an organism or community that the file does not name
Subsystem of SRR9205572.asm1 (Gibbons-Lab/2021_microbiome_course_data), a genome-scale metabolic model of an organism or community that the file does not name. It holds 39 reactions and 23 genes.
The model file names no subsystems; reactions are grouped by the subsystem or pathway that their identifiers have in BiGG, VMH, KEGG or MetaCyc, so a group may be only a fragment of its pathway.

reaction | equation | compartment | EC | gene rule | PMID
ABTt: L arabinitol transport via passive diffusion | L Arabinitol [extracellular space] <-> L Arabinitol [cytosol] | several | - | - | -
ACALDt: Acetaldehyde reversible transport | Acetaldehyde [extracellular space] <-> Acetaldehyde [cytosol] | several | - | none (spontaneous) | -
ACGLUtd: Transport of N-Acetyl-L-Glutamate, Diffusion | N-Acetyl-L-glutamate [cytosol] <-> N-Acetyl-L-glutamate [extracellular space] | several | - | - | -
ALAt4: Alanine-Sodium symporter | L-Alanine [extracellular space] + Sodium [extracellular space] -> L-Alanine [cytosol] + Sodium [cytosol] | several | - | k141_66_54 | -
ASNt4: L-asparagine transport in via sodium symport | L-Asparagine [extracellular space] + Sodium [extracellular space] -> L-Asparagine [cytosol] + Sodium [cytosol] | several | - | k141_66_54 | -
BZt: Benzoate transport (diffusion) | Benzoate [extracellular space] <-> Benzoate [cytosol] | several | - | none (spontaneous) | -
CAATPS | ATP [cytosol] + 2 Calcium [cytosol] + H2O [cytosol] -> ADP [cytosol] + 2 Calcium [extracellular space] + H+ [extracellular space] + Phosphate [cytosol] | several | - | k141_92_13 | -
CO2t: CO2 transporter via diffusion | CO2 [extracellular space] <-> CO2 [cytosol] | several | - | none (spontaneous) | -
DRIBabc: Deoxyribose transport via ABC system | ATP [cytosol] + Deoxyribose [extracellular space] + H2O [cytosol] -> ADP [cytosol] + Deoxyribose [cytosol] + H+ [cytosol] + Phosphate [cytosol] | several | - | k141_106_34 | -
D_LACt2: D lactate transport via proton symport | H+ [extracellular space] + D-Lactate [extracellular space] -> H+ [cytosol] + D-Lactate [cytosol] | several | - | k141_106_65 | -
FE2t: Iron  II  transport | Fe2+ [extracellular space] -> Fe2+ [cytosol] | several | - | k141_119_162 or k141_60_46 or k141_84_37 | -
GCALDt: Glycoaldehydye reversible transport | Glycolaldehyde [extracellular space] <-> Glycolaldehyde [cytosol] | several | - | - | -
GLCt2: D-glucose transport in via proton symport | D-Glucose [extracellular space] + H+ [extracellular space] -> D-Glucose [cytosol] + H+ [cytosol] | several | - | k141_39_316 or k141_57_76 | -
GLYALDt: Glyceraldehyde facilitated diffusion | D-Glyceraldehyde [extracellular space] <-> D-Glyceraldehyde [cytosol] | several | - | k141_119_113 | -
GLYCLTt: Glycolate transport via diffusion | Glycolate [extracellular space] <-> Glycolate [cytosol] | several | - | - | -
GLYCLTt2r: Glycolate transport via proton symport, reversible | Glycolate [extracellular space] + H+ [extracellular space] -> Glycolate [cytosol] + H+ [cytosol] | several | - | k141_106_65 | -
GLYCt: Glycerol transport via channel | Glycerol [cytosol] <-> Glycerol [extracellular space] | several | - | k141_119_113 | -
GLYt4: Glycine transport via sodium symport | Glycine [extracellular space] + Sodium [extracellular space] -> Glycine [cytosol] + Sodium [cytosol] | several | - | k141_66_54 | -
GUAt: Guanine transport | Guanine [extracellular space] <-> Guanine [cytosol] | several | - | k141_39_273 | -
H2Ot: H2O transport via diffusion | H2O [extracellular space] <-> H2O [cytosol] | several | - | k141_119_113 or k141_57_76 or k141_79_32 (can also be spontaneous) | -
HMR_9638: HMR 9638 | 4-Aminobutanal [cytosol] <-> 4-Aminobutanal [extracellular space] | several | - | - | -
Kt2r: Potassium reversible transport  via proton symport | H+ [extracellular space] + Potassium [extracellular space] -> H+ [cytosol] + Potassium [cytosol] | several | - | k141_119_177 or (k141_119_177 and k141_67_58) | -
LCTSt: Lactose transport via proton symport | H+ [extracellular space] + Lactose [extracellular space] -> H+ [cytosol] + Lactose [cytosol] | several | - | - | -
L_LACt2r: L lactate reversible transport via proton symport | H+ [extracellular space] + L-Lactate [extracellular space] -> H+ [cytosol] + L-Lactate [cytosol] | several | - | k141_106_65 | -
NAt: Sodium transport (uniport) | Sodium [extracellular space] -> Sodium [cytosol] | several | - | k141_57_76 | -
NAt3_1: Sodium proton antiporter  HNA is 11 | H+ [extracellular space] + Sodium [cytosol] -> H+ [cytosol] + Sodium [extracellular space] | several | - | k141_112_13 or k141_119_243 or k141_119_53 | -
NCAMUP: Nicotinamide acid uptake | Nicotinamide [extracellular space] <-> Nicotinamide [cytosol] | several | - | - | -
NOt: NO transport (diffusion) | Nitric oxide [extracellular space] <-> Nitric oxide [cytosol] | several | - | - | -
OCDCEAt: Octadecenoate  n C181  transport in via uniport | Octadecenoate (n-C18:1) [extracellular space] <-> Octadecenoate (n-C18:1) [cytosol] | several | - | - | -
PACALDt: Phenylacetaldehyde transport  extracellular | Phenylacetaldehyde [cytosol] <-> Phenylacetaldehyde [extracellular space] | several | - | - | -
PHEMEt: Heme transport | Protoheme [extracellular space] <-> Protoheme [cytosol] | several | - | - | -
PIt2r: Phosphate reversible transport via symport | H+ [extracellular space] + Phosphate [extracellular space] -> H+ [cytosol] + Phosphate [cytosol] | several | - | k141_109_4 or k141_119_193 | -
PROt2r: L proline reversible transport via proton symport | H+ [extracellular space] + L-Proline [extracellular space] -> H+ [cytosol] + L-Proline [cytosol] | several | - | k141_119_34 | -
SPMDt3i: Spermidine transport in via proton antiport | H+ [extracellular space] + Spermidine [cytosol] -> H+ [cytosol] + Spermidine [extracellular space] | several | - | k141_39_316 | -
SUCCt2r: Succinate transport via proton symport | H+ [extracellular space] + Succinate [extracellular space] -> H+ [cytosol] + Succinate [cytosol] | several | - | k141_123_10 | -
THYMt: Thymine reversible transport via facilated diffusion | Thymine [extracellular space] <-> Thymine [cytosol] | several | - | k141_39_273 | -
URAt: Uracil transport via facilated diffusion | Uracil [extracellular space] <-> Uracil [cytosol] | several | - | k141_39_273 or k141_39_73 | -
UREAt: Urea transport via facilitate diffusion | Urea [extracellular space] <-> Urea [cytosol] | several | - | k141_119_113 or k141_57_76 | -
XYLt: D xylose reversible transport | D-Xylose [extracellular space] <-> D-Xylose [cytosol] | several | - | k141_39_192 | -

Genes: k141_66_54, k141_92_13, k141_106_34, k141_106_65, k141_119_162, k141_60_46, k141_84_37, k141_39_316, k141_57_76, k141_119_113, k141_39_273, k141_79_32, k141_119_177, k141_67_58, k141_112_13, k141_119_243, k141_119_53, k141_109_4, k141_119_193, k141_119_34, k141_123_10, k141_39_73, k141_39_192